Nicotinate and nicotinamide metabolism in Prevotella intermedia
Subsystem of 28131.7 (emmamglass/Bacterial_Pathogens_GENRE_Database), a genome-scale metabolic model of Prevotella intermedia. It holds 15 reactions and 18 genes.
The model file names no subsystems; reactions are grouped by the subsystem or pathway that their identifiers have in BiGG, VMH, KEGG or MetaCyc, so a group may be only a fragment of its pathway.
Identifiers like pit:PIN17_A1854 are KEGG genes, often of other species, which seem to stand in for this genome's matching genes.

1. L-Aspartate Oxidase, EC 1.4.3.16
   O2 + L-Aspartate => H2O2 + Iminoaspartate  (cytosol)
   Genes: pit:PIN17_A1854

2. Quinolinate Synthase, EC 2.5.1.72
   Glycerone-phosphate + Iminoaspartate => Quinolinate + 2 H2O + Phosphate + H+  (cytosol)
   Genes: saga:M5M_19155 or pit:PIN17_A1853

3. NAD diphosphatase, EC 3.6.1.22, 3.6.1.9
   H2O + NAD => AMP + 2 H+ + Nicotinamide ribonucleotide  (cytosol)
   Genes: pit:PIN17_A1180 or pmuc:ING2E5A_2393

4. Nicotinamide ribonucleotide phosphohydrolase, EC 3.1.3.5
   H2O + Nicotinamide ribonucleotide <=> N-Ribosylnicotinamide + Phosphate  (cytosol)
   Genes: ble:BleG1_3371 or pit:PIN17_A1035 or afs:AFR_42125 or pit:PIN17_A0110 or dun:FDZ78_08885 or gav:C5O27_18825

5. N-Ribosylnicotinamide:orthophosphate ribosyltransferase, EC 2.4.2.1
   Phosphate + N-Ribosylnicotinamide <=> Nicotinamide + H+ + Ribose 1-phosphate  (cytosol)
   Genes: pit:PIN17_A1802

6. Nicotinamide amidohydrolase, EC 3.5.1.19, 3.5.1.4
   H2O + Nicotinamide <=> Niacin + NH3  (cytosol)

7. Nicotinate D-ribonucleoside:orthophosphate ribosyltransferase, EC 2.4.2.1
   Nicotinate D-ribonucleoside + Phosphate <=> Niacin + H+ + Ribose 1-phosphate  (cytosol)
   Genes: pit:PIN17_A1802

8. Nicotinate Phosphoribosyltransferase, EC 2.4.2.11
   PPi + Nicotinate ribonucleotide <=> PRPP + Niacin  (cytosol)
   Genes: pit:PIN17_A0536

9. Atp:Nicotinamide-Nucleotide Adenylyltransferase, Nucleus, EC 2.7.7.1, 2.7.7.18
   ATP + Nicotinamide ribonucleotide <=> NAD + PPi  (cytosol)
   Genes: vbc:C5Q97_19795 or pit:PIN17_A0293

10. Nicotinamide-D-ribonucleotide amidohydrolase, EC 3.5.1.42
   H2O + Nicotinamide ribonucleotide <=> NH3 + Nicotinate ribonucleotide  (cytosol)
   Genes: pit:PIN17_0454

11. Deamino-NAD+ nucleotidohydrolase, EC 3.6.1.22, 3.6.1.9
   Deamido-NAD + H2O <=> Nicotinate ribonucleotide + AMP + 2 H+  (cytosol)
   Genes: pit:PIN17_A1180 or pmuc:ING2E5A_2393

12. Nicotinate D-ribonucleotide phosphohydrolase, EC 3.1.3.5
   H2O + Nicotinate ribonucleotide => Nicotinate D-ribonucleoside + Phosphate  (cytosol)
   Genes: ble:BleG1_3371 or pit:PIN17_A1035 or afs:AFR_42125 or pit:PIN17_A0110 or dun:FDZ78_08885 or gav:C5O27_18825

13. Atp:Nicotinamide-Nucleotide Adenylyltransferase, Nucleus, EC 2.7.7.1, 2.7.7.18
   ATP + Nicotinate ribonucleotide => PPi + Deamido-NAD  (cytosol)
   Genes: vbc:C5Q97_19795 or pit:PIN17_A0293

14. Nad(+) Synthase (Glutamine-Hydrolysing), EC 6.3.5.1
   H2O + ATP + L-Glutamine + Deamido-NAD => NAD + PPi + AMP + L-Glutamate + 2 H+  (cytosol)
   Genes: pit:PIN17_0152

15. Rxnbwi-19.X, EC 2.7.1.23
   ATP + NAD <=> NADP + ADP + H+  (cytosol)
   Genes: pit:PIN17_A0186